# Sulfur cycle - Rhizobium etli CFN 42
KEGG pathway ret01320
Organism: Rhizobium etli CFN 42 (Prokaryotes > Bacteria > Alphaproteobacteria > Rhizobium)
Projected from a reference pathway through KEGG orthologs, so not all of it need apply to this organism.
Class: Pathway map

[Reactions]
* Sulfate => Adenylyl sulfate. ATP + Sulfate <=> Diphosphate + Adenylyl sulfate (R00529, EC 2.7.7.4). Catalysed by sulfate adenylyltransferase subunit 1: cysN (RHE_CH01130); sulfate adenylyltransferase subunit 2: cysD (RHE_CH01131).
* 3'-Phosphoadenylyl sulfate => Sulfite. Thioredoxin + 3'-Phosphoadenylyl sulfate <=> Thioredoxin disulfide + Sulfite + Adenosine 3',5'-bisphosphate (R02021, EC 1.8.4.8). Catalysed by phosphoadenosine phosphosulfate reductase: cysH (RHE_CH01132).
* Sulfite => Hydrogen sulfide. Hydrogen sulfide + 3 NADP+ + 3 H2O <=> Sulfite + 3 NADPH + 3 H+ (R00858, EC 1.8.1.2). Catalysed by sulfite reductase (NADPH) hemoprotein beta-component: cysI (RHE_CH01960).
* Hydrogen sulfide => L-Cysteine. O-Acetyl-L-serine + Hydrogen sulfide <=> L-Cysteine + Acetate (R00897, EC 2.5.1.47). Catalysed by cysteine synthase: cysK1 (RHE_CH00325), cysK2 (RHE_CH01775).

[Modules complete in this genome]
* Cysteine biosynthesis, serine => cysteine (M00021)
